One subsystem of Path2Models BMID000000142234, a genome-scale metabolic model of Mannheimia haemolytica M42548: 25 reactions and 16 genes.
The model assigns no subsystems; reactions are grouped by the KEGG pathway of their KEGG reaction, so a group may be only a fragment of its pathway. Arrows are two-way because the pipeline did not curate directions.

1. dihydrofolate:NAD+ oxidoreductase, EC 1.5.1.3
   H(+) + NADH(2-) + folate ⇌ dihydrofolate(2-) + NAD(+)  (intracellular)
   Genes: MHH_c15790
   KEGG R02235

2. 5,6,7,8-tetrahydrofolate:NAD+ oxidoreductase, EC 1.5.1.3
   H(+) + NADH(2-) + dihydrofolate(2-) ⇌ (6S)-5,6,7,8-tetrahydrofolate + NAD(+)  (intracellular)
   Genes: MHH_c15790
   KEGG R00936

3. 5,6,7,8-tetrahydrofolate:NAD+ oxidoreductase, EC 1.5.1.3
   2 H(+) + 2 NADH(2-) + folate ⇌ (6S)-5,6,7,8-tetrahydrofolate + 2 NAD(+)  (intracellular)
   Genes: MHH_c15790
   KEGG R00937

4. 5,6,7,8-tetrahydrofolate:NADP+ oxidoreductase, EC 1.5.1.3
   H(+) + dihydrofolate(2-) + NADPH ⇌ NADP(+) + (6S)-5,6,7,8-tetrahydrofolate  (intracellular)
   Genes: MHH_c15790
   KEGG R00939

5. dihydrofolate:NADP+ oxidoreductase, EC 1.5.1.3
   H(+) + NADPH + folate ⇌ dihydrofolate(2-) + NADP(+)  (intracellular)
   Genes: MHH_c15790
   KEGG R02236

6. 7,8-dihydropteroate:L-glutamate ligase (ADP-forming), EC 6.3.2.12, 6.3.2.17
   H(+) + dihydrofolate(2-) + ADP + phosphate ⇌ ATP + L-glutamate + 7,8-dihydropteroate  (intracellular)
   Genes: MHH_c20080
   KEGG R02237

7. 2-amino-4-hydroxy-6-hydroxymethyl-7,8-dihydropteridine-diphosphate:4-aminobenzoate 2-amino-4-hydroxydihydropteridine-6-methenyltransferase, EC 2.5.1.15
   2-Amino-4-hydroxy-6-hydroxymethyl-7,8-dihydropteridine diphosphate + 4-aminobenzoate ⇌ diphosphate(3-) + 7,8-dihydropteroate  (intracellular)
   Genes: MHH_c02540 or MHH_c22580
   KEGG R03067

8. 2-amino-4-hydroxy-6-hydroxymethyl-7,8-dihydropteridine:4-aminobenzoate 2-amino-4-hydroxydihydropteridine-6-methenyltransferase, EC 2.5.1.15
   H2O + 7,8-dihydropteroate ⇌ 4-aminobenzoate + 2-amino-6-(hydroxymethyl)-7,8-dihydropteridin-4-ol  (intracellular)
   Genes: MHH_c02540 or MHH_c22580
   KEGG R03066

9. ATP:2-amino-4-hydroxy-6-hydroxymethyl-7,8-dihydropteridine 6'-pyrophosphotransferase, EC 2.7.6.3
   H(+) + 2-Amino-4-hydroxy-6-hydroxymethyl-7,8-dihydropteridine diphosphate + AMP ⇌ ATP + 2-amino-6-(hydroxymethyl)-7,8-dihydropteridin-4-ol  (intracellular)
   Genes: MHH_c27590
   KEGG R03503

10. 2-amino-4-hydroxy-6-(D-erythro-1,2,3-trihydroxypropyl)-7,8-dihydropteridine glycolaldehyde-lyase, EC 4.1.2.25
   7,8-dihydroneopterin ⇌ glycolaldehyde + 2-amino-6-(hydroxymethyl)-7,8-dihydropteridin-4-ol  (intracellular)
   Genes: MHH_c25970
   KEGG R03504

11. 4-amino-4-deoxychorismate pyruvate-lyase, EC 4.1.3.38
   H(+) + pyruvate + 4-aminobenzoate ⇌ 4-amino-4-deoxychorismate(1-)  (intracellular)
   Genes: MHH_c28620
   KEGG R05553

12. chorismate:L-glutamine aminotransferase, EC 2.6.1.85
   chorismate(2-) + L-glutamine zwitterion ⇌ 4-amino-4-deoxychorismate(1-) + L-glutamate  (intracellular)
   Genes: MHH_c28610
   KEGG R01716

13. Tetrahydrofolyl-[Glu](n):L-glutamate gamma-ligase (ADP-forming), EC 6.3.2.17
   Tetrahydrofolyl-[Glu](n) + ATP + L-glutamate ⇌ Tetrahydrofolyl-[Glu](n) + ADP + phosphate  (intracellular)
   Genes: MHH_c20080
   KEGG R04241

14. Tetrahydrofolate:L-glutamate gamma-ligase (ADP-forming), EC 6.3.2.17
   ATP + (6S)-5,6,7,8-tetrahydrofolate + L-glutamate ⇌ a tetrahydrofolate-glutamate + ADP + phosphate  (intracellular)
   Genes: MHH_c20080
   KEGG R00942

15. GTP 8,9-lyase (cyclic pyranopterin monophosphate-forming), EC 4.1.99.18
   H2O + GTP ⇌ diphosphate(3-) + cyclic pyranopterin monophosphate hydrate  (intracellular)
   Genes: MHH_c20140 or MHH_c20160
   KEGG R09394

16. R09395
   cyclic pyranopterin monophosphate hydrate + 2 a sulfur acceptor ⇌ Molybdopterin  (intracellular)
   Genes: MHH_c20120 or MHH_c20130
   KEGG R09395

17. 5,6,7,8-tetrahydrofolate:NADP+ oxidoreductase, EC 1.5.1.3
   2 H(+) + 2 NADPH + folate ⇌ 2 NADP(+) + (6S)-5,6,7,8-tetrahydrofolate  (intracellular)
   Genes: MHH_c15790
   KEGG R00940

18. 7-aminomethyl-7-carbaguanine:NADP+ oxidoreductase, EC 1.7.1.13
   3 H(+) + 7-cyano-7-deazaguanine + 2 NADPH ⇌ 7-ammoniomethyl-7-deazaguanine + 2 NADP(+)  (intracellular)
   Genes: MHH_c14690
   KEGG R07605

19. GTP 8,9-hydrolase, EC 3.5.4.16
   H(+) + H2O + GTP ⇌ Formamidopyrimidine nucleoside triphosphate  (intracellular)
   Genes: MHH_c26060
   KEGG R00428

20. formamidopyrimidine nucleoside triphosphate amidohydrolase, EC 3.5.4.16
   H2O + Formamidopyrimidine nucleoside triphosphate ⇌ 2 H(+) + formate + triaminopyrimidine triphosphate  (intracellular)
   Genes: MHH_c26060
   KEGG R05046

21. 2,5-Diaminopyrimidine nucleoside triphosphate mutase, EC 3.5.4.16
   H(+) + triaminopyrimidine triphosphate ⇌ 2,5-Diamino-6-(5'-triphosphoryl-3',4'-trihydroxy-2'-oxopentyl)- amino-4-oxopyrimidine  (intracellular)
   Genes: MHH_c26060
   KEGG R05048

22. 2-Amino-4-hydroxy-6-(erythro-1,2,3-trihydroxypropyl) dihydropteridine triphosphate hydrolase, EC 3.5.4.16
   H(+) + H2O + 7,8-dihydroneopterin 3'-triphosphate(4-) ⇌ 2,5-Diamino-6-(5'-triphosphoryl-3',4'-trihydroxy-2'-oxopentyl)- amino-4-oxopyrimidine  (intracellular)
   Genes: MHH_c26060
   KEGG R04639

23. 7-carboxy-7-carbaguanine:ammonia ligase (ADP-forming), EC 6.3.4.20
   H(+) + H2O + 7-cyano-7-deazaguanine + ADP + phosphate ⇌ NH4(+) + ATP + 7-carboxy-7-deazaguanine  (intracellular)
   Genes: MHH_c26820
   KEGG R09978

24. 2-amino-4-hydroxy-6-(erythro-1,2,3-trihydroxypropyl) dihydropteridine triphosphate lyase, EC 4.2.3.12
   H(+) + triphosphate(4-) + 6-pyruvoyl-5,6,7,8-tetrahydropterin ⇌ H(+) + 7,8-dihydroneopterin 3'-triphosphate(4-)  (intracellular)
   Genes: MHH_c26810
   KEGG R04286

25. 7,8-dihydroneopterin 3'-triphosphate acetaldehyde-lyase (6-carboxy-5,6,7,8-tetrahydropterin and triphosphate-forming), EC 4.1.2.50
   H(+) + H2O + 7,8-dihydroneopterin 3'-triphosphate(4-) ⇌ 2 H(+) + 6-carboxy-5,6,7,8-tetrahydropterin + triphosphate(4-) + acetaldehyde  (intracellular)
   Genes: MHH_c26810
   KEGG R09959

Genes: MHH_c15790, MHH_c28610, MHH_c28620, MHH_c20080, MHH_c02540, MHH_c22580, MHH_c27590, MHH_c25970, MHH_c26060, MHH_c26810, MHH_c20140, MHH_c20160, MHH_c20120, MHH_c20130, MHH_c26820, MHH_c14690

Subsystem: Folate biosynthesis